One subsystem of Path2Models BMID000000140271, a genome-scale metabolic model of Ferrimonas balearica (strain DSM 9799 / CCM 4581 / PAT): 32 reactions and 67 genes.
The model assigns no subsystems; reactions are grouped by the KEGG pathway of their KEGG reaction, so a group may be only a fragment of its pathway. Arrows are two-way because the pipeline did not curate directions.

1. 5-phosphoribosylamine:diphosphate phospho-alpha-D-ribosyltransferase (glutamate-amidating), EC 2.4.2.14
   H2O + L-glutamine zwitterion + 5-phosphoribosyl diphosphate <-> diphosphate(3-) + 5-phosphonato-D-ribosylaminium(1-) + L-glutamate  (intracellular)
   Genes: purF [Fbal_2606] or MetaCyc_GHY2_2725_MONOMER

2. hydrogen-carbonate:L-glutamine amido-ligase (ADP-forming, carbamate-phosphorylating), EC 6.3.5.5
   H2O + 2 ATP + L-glutamine zwitterion + bicarbonate <-> 2 H(+) + carbamoyl phosphate(2-) + 2 ADP + L-glutamate + phosphate  (intracellular)
   Genes: carB [Fbal_2884] or carA [Fbal_2885] or MetaCyc_GHY2_3013_MONOMER or MetaCyc_GHY2_3014_MONOMER

3. carbamoyl-phosphate:L-aspartate carbamoyltransferase, EC 2.1.3.2
   H(+) + N-carbamoyl-L-aspartate(2-) + phosphate <-> carbamoyl phosphate(2-) + L-aspartate(1-)  (intracellular)
   Genes: pyrB [Fbal_3108] or pyrI [Fbal_3109] or MetaCyc_GHY2_3242_MONOMER or MetaCyc_GHY2_3241_MONOMER

4. IMP:L-aspartate ligase (GDP-forming), EC 6.3.4.4
   H(+) + IMP(2-) + L-aspartate(1-) + GTP <-> 2 H(+) + GDP(2-) + N(6)-(1,2-dicarboxylatoethyl)-AMP(4-) + phosphate  (intracellular)
   Genes: FBAL_RS02715 [Fbal_0521] or MetaCyc_GHY2_546_MONOMER

5. N6-(1,2-dicarboxyethyl)AMP AMP-lyase (fumarate-forming), EC 4.3.2.2
   AMP + fumarate(2-) <-> N(6)-(1,2-dicarboxylatoethyl)-AMP(4-)  (intracellular)
   Genes: purB [Fbal_1996] or MetaCyc_GHY2_2062_MONOMER

6. N-Acetyl-L-aspartate amidohydrolase, EC 3.5.1.15
   H2O + N-acetyl-L-aspartate(2-) <-> acetate + L-aspartate(1-)  (intracellular)
   Genes: FBAL_RS12570 [Fbal_2465] or MetaCyc_GHY2_1375_MONOMER or MetaCyc_GHY2_1491_MONOMER or MetaCyc_GHY2_3335_MONOMER or MetaCyc_GHY2_2559_MONOMER

7. L-aspartate:ammonia ligase (AMP-forming), EC 6.3.1.1, 6.3.5.4
   H(+) + diphosphate(3-) + AMP + L-asparagine zwitterion <-> NH4(+) + ATP + L-aspartate(1-)  (intracellular)
   Genes: asnA [Fbal_0667] or FBAL_RS06255 [Fbal_1219] or asnB [Fbal_1244] or ansA [Fbal_1952] or MetaCyc_GHY2_1289_MONOMER or MetaCyc_GHY2_699_MONOMER or MetaCyc_GHY2_1264_MONOMER

8. L-aspartate:L-glutamine amido-ligase (AMP-forming), EC 6.3.5.4
   H2O + ATP + L-glutamine zwitterion + L-aspartate(1-) <-> H(+) + diphosphate(3-) + AMP + L-asparagine zwitterion + L-glutamate  (intracellular)
   Genes: FBAL_RS06255 [Fbal_1219] or asnB [Fbal_1244] or asnA [Fbal_0667] or ansA [Fbal_1952] or FBAL_RS03390 [Fbal_0656] or gltB [Fbal_0657] or MetaCyc_GHY2_1289_MONOMER or MetaCyc_GHY2_1264_MONOMER

9. L-Asparagine amidohydrolase, EC 3.5.1.1, 3.5.1.38, 3.5.5.4
   NH4(+) + L-aspartate(1-) <-> L-asparagine zwitterion + H2O  (intracellular)
   Genes: ansA [Fbal_1952] or asnA [Fbal_0667] or FBAL_RS06255 [Fbal_1219] or asnB [Fbal_1244] or MetaCyc_GHY2_1486_MONOMER

10. L-Aspartate:2-oxoglutarate aminotransferase, EC 2.6.1.1
   oxaloacetate + L-glutamate <-> 2-oxoglutarate + L-aspartate(1-)  (intracellular)
   Genes: FBAL_RS09775 [Fbal_1917] or MetaCyc_GHY2_1983_MONOMER

11. L-Alanine:2-oxoglutarate aminotransferase, EC 2.6.1.2
   pyruvate + L-glutamate <-> 2-oxoglutarate + L-alanine zwitterion  (intracellular)
   Genes: FBAL_RS12105 [Fbal_2373] or ald [Fbal_1979] or FBAL_RS18605 [Fbal_3643]

12. L-Glutamate:NADP+ oxidoreductase (transaminating), EC 1.4.1.13
   H(+) + 2-oxoglutarate + L-glutamine zwitterion + NADPH <-> NADP(+) + 2 L-glutamate  (intracellular)
   Genes: FBAL_RS03390 [Fbal_0656] or gltB [Fbal_0657] or FBAL_RS09555 [Fbal_1883] or FBAL_RS09775 [Fbal_1917] or FBAL_RS06255 [Fbal_1219] or asnB [Fbal_1244] or MetaCyc_GHY2_688_MONOMER or MetaCyc_GHY2_689_MONOMER

13. L-glutamate:NAD+ oxidoreductase (transaminating), EC 1.4.1.14
   H(+) + NADH(2-) + 2-oxoglutarate + L-glutamine zwitterion <-> NAD(+) + 2 L-glutamate  (intracellular)
   Genes: FBAL_RS03390 [Fbal_0656] or gltB [Fbal_0657] or FBAL_RS09555 [Fbal_1883] or FBAL_RS09775 [Fbal_1917] or FBAL_RS06255 [Fbal_1219] or asnB [Fbal_1244]

14. L-glutamate:NAD+ oxidoreductase (deaminating), EC 1.4.1.2, 1.4.1.3, 1.4.1.4
   H2O + NAD(+) + L-glutamate <-> H(+) + NADH(2-) + NH4(+) + 2-oxoglutarate  (intracellular)
   Genes: FBAL_RS09555 [Fbal_1883] or FBAL_RS03390 [Fbal_0656] or gltB [Fbal_0657] or FBAL_RS09775 [Fbal_1917] or MetaCyc_GHY2_1939_MONOMER

15. L-Glutamate:NADP+ oxidoreductase (deaminating), EC 1.4.1.13, 1.4.1.2, 1.4.1.3, 1.4.1.4
   H2O + NADP(+) + L-glutamate <-> H(+) + NH4(+) + 2-oxoglutarate + NADPH  (intracellular)
   Genes: FBAL_RS03390 [Fbal_0656] or gltB [Fbal_0657] or FBAL_RS09555 [Fbal_1883] or FBAL_RS09775 [Fbal_1917] or MetaCyc_GHY2_688_MONOMER or MetaCyc_GHY2_689_MONOMER

16. 4-aminobutanoate:2-oxoglutarate aminotransferase, EC 2.6.1.19
   4-oxobutanoate + L-glutamate <-> 4-aminobutanoate + 2-oxoglutarate  (intracellular)
   Genes: MetaCyc_GHY2_3543_MONOMER

17. L-Aspartic acid:oxygen oxidoreductase (deaminating), EC 1.4.3.15, 1.4.3.16, 1.4.3.2
   H2O + dioxygen + L-aspartate(1-) <-> NH4(+) + hydrogen peroxide + oxaloacetate  (intracellular)
   Genes: nadB [Fbal_0723]

18. L-Aspartate ammonia-lyase, EC 3.5.1.38, 4.3.1.1
   NH4(+) + fumarate(2-) <-> L-aspartate(1-)  (intracellular)
   Genes: FBAL_RS07500 [Fbal_1473] or MetaCyc_GHY2_1522_MONOMER

19. aspartate racemase, EC 5.1.1.13
   D-aspartate(1-) <-> L-aspartate(1-)  (intracellular)
   Genes: FBAL_RS02935 [Fbal_0565] or MetaCyc_GHY2_591_MONOMER

20. L-Citrulline:L-aspartate ligase (AMP-forming), EC 6.3.4.5
   H(+) + diphosphate(3-) + AMP + (N(omega)-L-arginino)succinate(1-) <-> L-citrulline zwitterion + ATP + L-aspartate(1-)  (intracellular)
   Genes: FBAL_RS01665 [Fbal_0313] or MetaCyc_GHY2_332_MONOMER

21. L-alanine:oxaloacetate aminotransferase, EC 2.6.1.12
   pyruvate + L-aspartate(1-) <-> L-alanine zwitterion + oxaloacetate  (intracellular)
   Genes: ald [Fbal_1979] or FBAL_RS12105 [Fbal_2373] or FBAL_RS18605 [Fbal_3643]

22. L-Alanine:glyoxylate aminotransferase, EC 2.6.1.44
   pyruvate + glycine <-> L-alanine zwitterion + glyoxylate  (intracellular)
   Genes: FBAL_RS18605 [Fbal_3643] or ald [Fbal_1979] or FBAL_RS12105 [Fbal_2373] or MetaCyc_GHY2_3783_MONOMER

23. L-Alanine:NAD+ oxidoreductase (deaminating), EC 1.4.1.1
   H2O + L-alanine zwitterion + NAD(+) <-> H(+) + NADH(2-) + NH4(+) + pyruvate  (intracellular)
   Genes: ald [Fbal_1979] or FBAL_RS12105 [Fbal_2373] or FBAL_RS18605 [Fbal_3643] or MetaCyc_GHY2_2045_MONOMER

24. Succinate-semialdehyde:NAD+ oxidoreductase, EC 1.2.1.16, 1.2.1.24
   2 H(+) + NADH(2-) + succinate(2-) <-> 4-oxobutanoate + H2O + NAD(+)  (intracellular)
   Genes: FBAL_RS02250 [Fbal_0431]

25. (S)-1-pyrroline-5-carboxylate:NAD+ oxidoreductase, EC 1.5.1.-, 1.5.1.12
   2 H2O + (S)-1-pyrroline-5-carboxylate + NAD(+) <-> H(+) + NADH(2-) + L-glutamate  (intracellular)
   Genes: putA [Fbal_0550]

26. L-Glutamate:ammonia ligase (ADP-forming), EC 6.3.1.2
   H(+) + L-glutamine zwitterion + ADP + phosphate <-> NH4(+) + ATP + L-glutamate  (intracellular)
   Genes: glnA [Fbal_0091] or FBAL_RS05840 [Fbal_1136] or FBAL_RS05845 [Fbal_1137] or glsB [Fbal_2953] or MetaCyc_GHY2_96_MONOMER

27. L-Glutamine amidohydrolase, EC 1.4.1.13, 1.4.7.1, 3.5.1.2, 3.5.1.38, 4.3.3.6, 6.3.5.4, 6.3.5.5
   H2O + L-glutamine zwitterion <-> NH4(+) + L-glutamate  (intracellular)
   Genes: glsB [Fbal_2953] or glnA [Fbal_0091] or FBAL_RS05840 [Fbal_1136] or FBAL_RS05845 [Fbal_1137] or MetaCyc_GHY2_62_MONOMER or MetaCyc_GHY2_1062_MONOMER or MetaCyc_GHY2_1289_MONOMER or MetaCyc_GHY2_3013_MONOMER or MetaCyc_GHY2_688_MONOMER or MetaCyc_GHY2_689_MONOMER or MetaCyc_GHY2_1264_MONOMER or MetaCyc_GHY2_3014_MONOMER or MetaCyc_GHY2_3082_MONOMER

28. (S)-1-pyrroline-5-carboxylate:NADP+ oxidoreductase, EC 1.5.1.12
   2 H2O + (S)-1-pyrroline-5-carboxylate + NADP(+) <-> H(+) + NADPH + L-glutamate  (intracellular)
   Genes: putA [Fbal_0550] or MetaCyc_GHY2_576_MONOMER

29. L-glutamine:D-fructose-6-phosphate isomerase (deaminating), EC 2.6.1.16
   L-glutamine zwitterion + beta-D-fructofuranose 6-phosphate(2-) <-> 2-ammonio-2-deoxy-D-glucopyranose 6-phosphate(1-) + L-glutamate  (intracellular)
   Genes: nagB-II [Fbal_2920] or glmS [Fbal_3781] or cobB [Fbal_1372] or MetaCyc_GHY2_3049_MONOMER or MetaCyc_GHY2_3926_MONOMER

30. Carbon-dioxide:ammonia ligase (ADP-forming,carbamate-phosphorylating), EC 6.3.4.16
   3 H(+) + carbamoyl phosphate(2-) + 2 ADP + phosphate <-> CO(2) + NH4(+) + H2O + 2 ATP  (intracellular)
   Genes: MetaCyc_GHY2_3013_MONOMER

31. Succinate-semialdehyde:NADP+ oxidoreductase, EC 1.2.1.16, 1.2.1.79
   2 H(+) + succinate(2-) + NADPH <-> 4-oxobutanoate + H2O + NADP(+)  (intracellular)
   Genes: FBAL_RS02250 [Fbal_0431] or MetaCyc_GHY2_450_MONOMER

32. 2-(Nomega-L-arginino)succinate arginine-lyase (fumarate-forming), EC 4.3.2.1
   L-argininium(1+) + fumarate(2-) <-> (N(omega)-L-arginino)succinate(1-)  (intracellular)
   Genes: argH [Fbal_0314] or MetaCyc_GHY2_333_MONOMER

Genes: purF, MetaCyc_GHY2_2725_MONOMER, purB, MetaCyc_GHY2_2062_MONOMER, FBAL_RS02715, MetaCyc_GHY2_546_MONOMER, carB, carA, MetaCyc_GHY2_3013_MONOMER, MetaCyc_GHY2_3014_MONOMER, pyrB, pyrI, MetaCyc_GHY2_3242_MONOMER, MetaCyc_GHY2_3241_MONOMER, FBAL_RS12570, MetaCyc_GHY2_1375_MONOMER, MetaCyc_GHY2_1491_MONOMER, MetaCyc_GHY2_3335_MONOMER, MetaCyc_GHY2_2559_MONOMER, asnA, FBAL_RS06255, asnB, ansA, MetaCyc_GHY2_1289_MONOMER, MetaCyc_GHY2_699_MONOMER, MetaCyc_GHY2_1264_MONOMER, FBAL_RS03390, gltB, MetaCyc_GHY2_1486_MONOMER, FBAL_RS02935, MetaCyc_GHY2_591_MONOMER, nadB, FBAL_RS09775, MetaCyc_GHY2_1983_MONOMER, FBAL_RS01665, MetaCyc_GHY2_332_MONOMER, FBAL_RS07500, MetaCyc_GHY2_1522_MONOMER, argH, MetaCyc_GHY2_333_MONOMER, FBAL_RS18605, ald, FBAL_RS12105, MetaCyc_GHY2_3783_MONOMER, MetaCyc_GHY2_2045_MONOMER, FBAL_RS02250, MetaCyc_GHY2_450_MONOMER, FBAL_RS09555, MetaCyc_GHY2_688_MONOMER, MetaCyc_GHY2_689_MONOMER, MetaCyc_GHY2_1939_MONOMER, glnA, FBAL_RS05840, FBAL_RS05845, glsB, MetaCyc_GHY2_96_MONOMER, MetaCyc_GHY2_62_MONOMER, MetaCyc_GHY2_1062_MONOMER, MetaCyc_GHY2_3082_MONOMER, putA, MetaCyc_GHY2_576_MONOMER, nagB-II, glmS, cobB, MetaCyc_GHY2_3049_MONOMER, MetaCyc_GHY2_3926_MONOMER, MetaCyc_GHY2_3543_MONOMER

Subsystem: Alanine, aspartate and glutamate metabolism